A KEGG organism pathway
Organism: Salmonella enterica subsp. enterica serovar Typhimurium 138736 (Prokaryotes > Bacteria > Enterobacteria > Salmonella)
Projected from a reference pathway through KEGG orthologs, so not all of it need apply to this organism.

[Reaction sequence 1]
1. beta-D-Glucose 6-phosphate => D-Glucono-1,5-lactone 6-phosphate. beta-D-Glucose 6-phosphate + NADP+ <=> D-Glucono-1,5-lactone 6-phosphate + NADPH + H+ (R02736, EC 1.1.1.363, 1.1.1.49). Catalysed by glucose-6-phosphate 1-dehydrogenase: CY43_09955. Alternatively: beta-D-Glucose 6-phosphate + NAD+ <=> D-Glucono-1,5-lactone 6-phosphate + NADH + H+ (R10907, EC 1.1.1.363). Catalysed by glucose-6-phosphate 1-dehydrogenase: CY43_09955.
2. D-Glucono-1,5-lactone 6-phosphate => 6-Phospho-D-gluconate. D-Glucono-1,5-lactone 6-phosphate + H2O <=> 6-Phospho-D-gluconate (R02035, EC 3.1.1.31). Catalysed by 6-phosphogluconolactonase: CY43_04225.
3. 6-Phospho-D-gluconate => D-Ribulose 5-phosphate. 6-Phospho-D-gluconate + NADP+ <=> D-Ribulose 5-phosphate + CO2 + NADPH + H+ (R01528, EC 1.1.1.44). Catalysed by 6-phosphogluconate dehydrogenase: CY43_11230. Alternatively: 6-Phospho-D-gluconate + NAD+ <=> D-Ribulose 5-phosphate + CO2 + NADH + H+ (R10221, EC 1.1.1.343). Catalysed by 6-phosphogluconate dehydrogenase: CY43_11230.
4. D-Ribulose 5-phosphate <=> D-Xylulose 5-phosphate (R01529, EC 5.1.3.1). Catalysed by ribulose-phosphate 3-epimerase: CY43_18110, CY43_21335.
5. From the product of step 3: D-Ribulose 5-phosphate <=> D-Ribose 5-phosphate. D-Ribose 5-phosphate <=> D-Ribulose 5-phosphate (R01056, EC 5.3.1.6). Catalysed by ribose 5-phosphate isomerase A: CY43_15970.
6. D-Ribose 5-phosphate + D-Xylulose 5-phosphate <=> Sedoheptulose 7-phosphate + D-Glyceraldehyde 3-phosphate. Sedoheptulose 7-phosphate + D-Glyceraldehyde 3-phosphate <=> D-Ribose 5-phosphate + D-Xylulose 5-phosphate (R01641, EC 2.2.1.1). Catalysed by transketolase: CY43_12525, CY43_12530, CY43_13225, CY43_16040.
7. Sedoheptulose 7-phosphate + D-Glyceraldehyde 3-phosphate <=> D-Erythrose 4-phosphate + D-Fructose 6-phosphate (R08575, EC 2.2.1.2). Catalysed by transaldolase: CY43_00030, CY43_13220.
8. D-Erythrose 4-phosphate + D-Xylulose 5-phosphate <=> D-Fructose 6-phosphate + D-Glyceraldehyde 3-phosphate. D-Fructose 6-phosphate + D-Glyceraldehyde 3-phosphate <=> D-Erythrose 4-phosphate + D-Xylulose 5-phosphate (R01067, EC 2.2.1.1). Catalysed by transketolase: CY43_12525, CY43_12530, CY43_13225, CY43_16040.
9. D-Fructose 6-phosphate <=> alpha-D-Glucose 6-phosphate. alpha-D-Glucose 6-phosphate <=> D-Fructose 6-phosphate (R13199, EC 5.3.1.9). Catalysed by glucose-6-phosphate isomerase: pgi (CY43_22045); glucose-6-phosphate isomerase, archaeal: CY43_14405.
10. alpha-D-Glucose 6-phosphate <=> beta-D-Glucose 6-phosphate (R02739, EC 5.3.1.9). Catalysed by glucose-6-phosphate isomerase: pgi; glucose-6-phosphate isomerase, archaeal: CY43_14405.

[Reaction sequence 2]
1. D-Ribulose 5-phosphate + Formaldehyde <=> D-arabino-Hex-3-ulose 6-phosphate (R05338, EC 4.1.2.43). Catalysed by 3-hexulose-6-phosphate synthase: CY43_14395.
2. D-arabino-Hex-3-ulose 6-phosphate <=> D-Fructose 6-phosphate (R05339, EC 5.3.1.27). Catalysed by 6-phospho-3-hexuloisomerase: CY43_14400.
3. D-Fructose 6-phosphate => D-Fructose 1,6-bisphosphate. ATP + D-Fructose 6-phosphate <=> ADP + D-Fructose 1,6-bisphosphate (R00756, EC 2.7.1.11). Catalysed by 6-phosphofructokinase 1: CY43_21245; 6-phosphofructokinase 2: CY43_06755.
4. D-Fructose 1,6-bisphosphate <=> D-Glyceraldehyde 3-phosphate. D-Fructose 1,6-bisphosphate <=> Glycerone phosphate + D-Glyceraldehyde 3-phosphate (R01068, EC 4.1.2.13). Catalysed by fructose-bisphosphate aldolase, class II: CY43_16000; fructose-bisphosphate aldolase, class I: CY43_11525.

[Reaction sequence 3]
1. beta-D-Glucose 6-phosphate => D-Glucono-1,5-lactone 6-phosphate. Reaction R02736 (CY43_09955), as in step 1 of reaction sequence 1.
2. D-Glucono-1,5-lactone 6-phosphate => 6-Phospho-D-gluconate. Reaction R02035 (CY43_04225), as in step 2 of reaction sequence 1.
3. 6-Phospho-D-gluconate => 2-Dehydro-3-deoxy-6-phospho-D-gluconate. 6-Phospho-D-gluconate <=> 2-Dehydro-3-deoxy-6-phospho-D-gluconate + H2O (R02036, EC 4.2.1.12). Catalysed by phosphogluconate dehydratase: CY43_09950.
4. 2-Dehydro-3-deoxy-6-phospho-D-gluconate <=> D-Glyceraldehyde 3-phosphate + Pyruvate (R05605, EC 4.1.2.14). Catalysed by 2-dehydro-3-deoxyphosphogluconate aldolase / (4S)-4-hydroxy-2-oxoglutarate aldolase: CY43_09945; 2-dehydro-3-deoxy-phosphogluconate aldolase: CY43_19540.

[Further reactions]
- D-Ribose 5-phosphate <=> 5-Phospho-alpha-D-ribose 1-diphosphate. ATP + D-Ribose 5-phosphate <=> AMP + 5-Phospho-alpha-D-ribose 1-diphosphate (R01049, EC 2.7.6.1). Catalysed by ribose-phosphate pyrophosphokinase: CY43_09095.
- 2-Dehydro-3-deoxy-D-gluconate => 2-Dehydro-3-deoxy-6-phospho-D-gluconate. ATP + 2-Dehydro-3-deoxy-D-gluconate <=> ADP + 2-Dehydro-3-deoxy-6-phospho-D-gluconate (R01541, EC 2.7.1.45). Catalysed by 2-dehydro-3-deoxygluconokinase: CY43_18745.
- D-Fructose 1,6-bisphosphate => D-Fructose 6-phosphate. D-Fructose 1,6-bisphosphate + H2O <=> D-Fructose 6-phosphate + Orthophosphate (R00762, EC 3.1.3.11). Catalysed by fructose-1,6-bisphosphatase II: CY43_21360; fructose-1,6-bisphosphatase I: CY43_23005.
- alpha-D-Glucose 6-phosphate <=> beta-D-Fructose 6-phosphate (R02740, EC 5.3.1.9). Catalysed by glucose-6-phosphate isomerase: pgi; glucose-6-phosphate isomerase, archaeal: CY43_14405.
- D-Gluconic acid => 6-Phospho-D-gluconate. ATP + D-Gluconic acid <=> ADP + 6-Phospho-D-gluconate (R01737, EC 2.7.1.12). Catalysed by gluconokinase: gntK (CY43_18395), idnK (CY43_23355).
- D-Gluconic acid <=> 2-Keto-D-gluconic acid. D-Gluconic acid + NADP+ <=> 2-Keto-D-gluconic acid + NADPH + H+ (R01739, EC 1.1.1.215). Catalysed by glyoxylate/hydroxypyruvate/2-ketogluconate reductase: CY43_18930.
- D-Ribose <=> D-Ribose 5-phosphate. ATP + D-Ribose <=> ADP + D-Ribose 5-phosphate (R01051, EC 2.7.1.15). Catalysed by ribokinase: CY43_20365.
- alpha-D-Ribose 1-phosphate <=> D-Ribose 5-phosphate (R01057, EC 5.4.2.2, 5.4.2.7). Catalysed by phosphoglucomutase: CY43_03780; phosphopentomutase: CY43_23775.
- 2-Deoxy-D-ribose 1-phosphate <=> 2-Deoxy-D-ribose 5-phosphate (R02749, EC 5.4.2.7). Catalysed by phosphopentomutase: CY43_23775.
- 2-Deoxy-D-ribose 5-phosphate <=> D-Glyceraldehyde 3-phosphate. 2-Deoxy-D-ribose 5-phosphate <=> D-Glyceraldehyde 3-phosphate + Acetaldehyde (R01066, EC 4.1.2.4). Catalysed by deoxyribose-phosphate aldolase: CY43_23765.
- Deoxyribose <=> 2-Deoxy-D-ribose 5-phosphate. 2-Deoxy-D-ribose 5-phosphate + ADP <=> Deoxyribose + ATP (R02750, EC 2.7.1.15, 2.7.1.229). Catalysed by ribokinase: CY43_20365; deoxyribokinase: CY43_19675.
- D-Glucose => D-Glucono-1,5-lactone. D-Glucose + Ubiquinone <=> D-Glucono-1,5-lactone + Ubiquinol (R06620, EC 1.1.5.2). Catalysed by quinoprotein glucose dehydrogenase: CY43_00850.
- 2-Amino-2-deoxy-D-gluconate => D-Glucosaminate-6-phosphate. 2-Amino-2-deoxy-D-gluconate + Protein N(pi)-phospho-L-histidine <=> D-Glucosaminate-6-phosphate + Protein histidine (R10407, EC 2.7.1.203). Catalysed by D-glucosaminate PTS system EIIA component: CY43_19565; D-glucosaminate PTS system EIIB component: CY43_19560; D-glucosaminate PTS system EIIC component: CY43_19555; D-glucosaminate PTS system EIID component: CY43_19550.
- D-Glucosaminate-6-phosphate => 2-Dehydro-3-deoxy-6-phospho-D-gluconate. D-Glucosaminate-6-phosphate <=> 2-Dehydro-3-deoxy-6-phospho-D-gluconate + Ammonia (R10408, EC 4.3.1.29). Catalysed by D-glucosaminate-6-phosphate ammonia-lyase: CY43_19545.

Name of this pathway: Pentose phosphate pathway - Salmonella enterica subsp. enterica serovar Typhimurium 138736
KEGG pathway seni00030
Class: Metabolism > Carbohydrate metabolism

[Modules complete in this genome]
- Glucuronate degradation, glucuronate => pyruvate + glyceraldehyde-3P (M00061)
- Formaldehyde assimilation, ribulose monophosphate pathway (M00345)
- Pentose phosphate pathway (Pentose phosphate cycle) (M00004)
- PRPP biosynthesis, ribose-5P => PRPP (M00005)
- Pentose phosphate pathway, oxidative phase, glucose-6P => ribulose-5P (M00006)
- Pentose phosphate pathway, non-oxidative phase, fructose-6P => ribose-5P (M00007)
- Entner-Doudoroff pathway, glucose-6P => glyceraldehyde-3P + pyruvate (M00008)
- Pentose phosphate pathway, archaea, fructose-6P => ribose-5P (M00580)
